EMBL GEMs Prevotella copri DSM 18205: Cysteine Metabolism
Organism: Prevotella copri DSM 18205
8 reactions and 9 genes.
The model file names no subsystems; reactions are grouped by the subsystem or pathway that their identifiers have in BiGG, VMH, KEGG or MetaCyc, so a group may be only a fragment of its pathway.

- Cys-Gly + H2O => L-Cysteine + Glycine in the cytosol. Alanyl aminopeptidase (cys-gly) (EC 3.4.13.18), encoded by LK433_RS06055.
- 2-Oxoglutarate + L-Cysteine <=> L-Glutamate + Mercaptopyruvate in the cytosol. Cysteine transaminase (EC 2.6.1.3), encoded by LK433_RS06930.
- ATP + GTP + H2O + Sulfate => Adenosine 5'-phosphosulfate + GDP + Phosphate + Diphosphate in the cytosol. Sulfate adenyltransferase (EC 2.7.7.4), encoded by tuf.
- Adenosine 5'-phosphosulfate + ATP => ADP + H+ + 3'-Phosphoadenylyl sulfate in the cytosol. Adenylyl-sulfate kinase (EC 2.7.1.25), encoded by LK433_RS11925.
- 3'-Phosphoadenylyl sulfate + Reduced thioredoxin => 2 H+ + Adenosine 3',5'-bisphosphate + Sulfite + Oxidized thioredoxin in the cytosol. Phosphoadenylyl-sulfate reductase (thioredoxin) (EC 1.8.4.8), encoded by trxA.
- H2O + Adenosine 3',5'-bisphosphate => AMP + Phosphate in the cytosol. 3',5'-bisphosphate nucleotidase (EC 3.1.3.7), no gene assigned.
- Acetyl-CoA + L-Serine <=> O-Acetyl-L-serine + Coenzyme A in the cytosol. Serine O-acetyltransferase (EC 2.3.1.30), encoded by LK433_RS12660 or WP_006847991.1.
- O-Acetyl-L-serine + Hydrogen sulfide => Acetate + L-Cysteine + H+ in the cytosol. Cysteine synthase (EC 2.5.1.65), encoded by cysK or WP_082231235.1.

Genes: LK433_RS11925, LK433_RS06055, cysK, WP_082231235.1, LK433_RS06930, trxA, tuf, LK433_RS12660, WP_006847991.1